One subsystem of output (mishakula-group/BioEMMA_article), a genome-scale metabolic model of an organism or community that the file does not name: 16 reactions and 5 genes.

reaction | equation | compartment | EC | gene rule | PMID
Adenosine aminohydrolase | H2O + H+ + Adenosine → NH3 + Inosine | cytosol | 3.5.4.4 | GJPNBCKF_00369 | -
inosine:phosphate alpha-D-ribosyltransferase | Phosphate + Inosine ⇌ Ribose 1-phosphate + HYXN | cytosol | 2.4.2.1 | GJPNBCKF_02296 | -
Deoxyinosine:orthophosphate ribosyltransferase | Phosphate + Deoxyinosine ⇌ HYXN + deoxyribose-1-phosphate | cytosol | 2.4.2.1 | GJPNBCKF_02294 or GJPNBCKF_02296 | -
Deoxyguanosine:orthophosphate ribosyltransferase | Phosphate + Deoxyguanosine ⇌ Guanine + deoxyribose-1-phosphate | cytosol | 2.4.2.1 | GJPNBCKF_02294 or GJPNBCKF_02296 | -
guanosine:phosphate alpha-D-ribosyltransferase | Phosphate + Guanosine ⇌ Ribose 1-phosphate + Guanine | cytosol | 2.4.2.1 | GJPNBCKF_02296 | -
D-Ribose 1,5-phosphomutase | Ribose 1-phosphate ⇌ ribose-5-phosphate | cytosol | 5.4.2.7, 2.7.5.6 | GJPNBCKF_02295 or GJPNBCKF_03306 | -
Adenosine:phosphate alpha-D-ribosyltransferase | Phosphate + Adenosine ⇌ Adenine + Ribose 1-phosphate | cytosol | 2.4.2.1 | GJPNBCKF_02296 | -
Deoxyadenosine:orthophosphate ribosyltransferase | Phosphate + Deoxyadenosine ⇌ Adenine + deoxyribose-1-phosphate | cytosol | 2.4.2.1 | GJPNBCKF_02296 | -
deoxyuridine:orthophosphate 2-deoxy-D-ribosyltransferase | Phosphate + Deoxyuridine ⇌ Uracil + deoxyribose-1-phosphate | cytosol | 2.4.2.1 | GJPNBCKF_02294 or GJPNBCKF_02296 | -
2-Deoxy-D-ribose 1-phosphate 1,5-phosphomutase | deoxyribose-1-phosphate ⇌ deoxyribose-5-phosphate | cytosol | 5.4.2.7, 2.7.5.6 | GJPNBCKF_02295 | -
purine-nucleoside:phosphate ribosyltransferase | Phosphate + Nebularine ⇌ Ribose 1-phosphate + Purine | cytosol | 2.4.2.1 | GJPNBCKF_02296 | -
D-Ribose 1,5-phosphomutase | Ribose 1-phosphate ⇌ alpha-D-Ribose 5-phosphate | cytosol | 5.4.2.7, 2.7.5.6 | GJPNBCKF_02295 or GJPNBCKF_03306 | -
N-Ribosylnicotinamide:orthophosphate ribosyltransferase | Phosphate + N-Ribosylnicotinamide → H+ + Nicotinamide + Ribose 1-phosphate | cytosol | 2.4.2.1 | GJPNBCKF_02296 | -
Nicotinate D-ribonucleoside:orthophosphate ribosyltransferase | Phosphate + Nicotinate D-ribonucleoside → H+ + Ribose 1-phosphate + Niacin | cytosol | 2.4.2.1 | GJPNBCKF_02296 | -
Xanthosine:orthophosphate ribosyltransferase | Phosphate + Xanthosine → Ribose 1-phosphate + XAN | cytosol | 2.4.2.1 | GJPNBCKF_02296 | -
Deoxyadenosine aminohydrolase | H2O + H+ + Deoxyadenosine → NH3 + Deoxyinosine | cytosol | 3.5.4.4 | GJPNBCKF_00369 | -

Genes: GJPNBCKF_02295, GJPNBCKF_03306, GJPNBCKF_00369, GJPNBCKF_02296, GJPNBCKF_02294

Subsystem: purine ribonucleosides degradation